1948480.0 (lanl/friendlyNets): Glycerolipid metabolism
Organism: Dehalococcoidia bacterium UBA2158
3 reactions and 4 genes.
The model file names no subsystems; reactions are grouped by the subsystem or pathway that their identifiers have in BiGG, VMH, KEGG or MetaCyc, so a group may be only a fragment of its pathway.

1. ATP:glycerol 3-phosphotransferase, EC 2.7.1.30
   ATP + Glycerol -> ADP + H+ + Glycerol-3-phosphate  (cytosol)
   Genes: MCZ7575641.1

2. Glycerol:NAD+ oxidoreductase, EC 1.1.1.-, 1.1.1.1, 1.1.1.21
   NAD + Glycerol <-> D-Glyceraldehyde + NADH + H+  (cytosol)
   Genes: MCZ7576496.1 or MCZ7575766.1

3. D-Glyceraldehyde:NAD+ oxidoreductase, EC 1.2.1.3
   H2O + NAD + D-Glyceraldehyde -> NADH + 2 H+ + Glycerate  (cytosol)
   Genes: MCZ7577340.1